Galactose metabolism in Limosilactobacillus reuteri
Subsystem of Lreu_draft_3_add_metacyc (Lactobacillus_reuteri_MM41A_GEM), a genome-scale metabolic model of Limosilactobacillus reuteri. It holds 3 reactions and 2 genes.
The model file names no subsystems; reactions are grouped by the subsystem or pathway that their identifiers have in BiGG, VMH, KEGG or MetaCyc, so a group may be only a fragment of its pathway.

1. Galactose 1 phosphate uridylyltransferase (GALT), EC 2.7.7.10, 2.7.7.64
   Alpha-D-Galactose 1-phosphate + H+ + UTP <=> Diphosphate + UDPgalactose  (cytosol)
   Genes: MBLCLPDI_01932
   Rhea 14209, 14210; KEGG R00502; MetaNetX MNXR100014

2. Raffinose galactohydrolase (RAFGH), EC 3.2.1, 3.2.1.22
   H2O [cytosol] + Raffinose [default] => D-Galactose [cytosol] + Sucrose [default]
   Genes: MBLCLPDI_00997

3. Raffinose galactohydrolase (RGH), EC 3.2.1.22
   H2O + Raffinose C18H32O16 => D-Galactose + Sucrose C12H22O11  (chloroplast)
   Genes: MBLCLPDI_00997
   KEGG R01103, R06070; MetaNetX MNXR103419

Genes: MBLCLPDI_01932, MBLCLPDI_00997